Drug metabolism in Salmonella enterica subsp enterica serovar Typhimurium str ST1660 06
Subsystem of AGORA2 Salmonella enterica subsp enterica serovar Typhimurium str ST1660 06, a genome-scale metabolic model of Salmonella enterica subsp enterica serovar Typhimurium str ST1660 06, version 2.01. It holds 11 reactions and 2 genes.

reaction | equation | compartment | EC | gene rule | PMID
5-aminosalicylic acid acetylation | 5-Aminosalicylic Acid (Mesalamine) + Acetyl-CoA => N-Acetyl-5-Aminosalicylic Acid + Coenzyme A | cytosol | - | 1141101.3.1424_48.peg | -
Chloramphenicol Microbiota nitroreduction, periplasmatic | Chloramphenicol [periplasm] + proton [cytosol] + Nicotinamide adenine dinucleotide phosphate - reduced [cytosol] <=> Water [cytosol] + Nicotinamide adenine dinucleotide phosphate [cytosol] + Nitrosochloramphenicol [periplasm] | several | - | - | -
Cytochrome Cbb3 oxidase (Ubiquinol), periplasmatic | 4 proton [cytosol] + 0.5 O2 [cytosol] + Ubiquinol-8 [cytosol] => Water [cytosol] + 4 proton [periplasm] + Ubiquinone-8 [cytosol] | several | - | - | -
Clonazepam Microbiota nitroreduction, periplasmatic | Clonazepam [periplasm] + 3 proton [cytosol] + 3 Nicotinamide adenine dinucleotide phosphate - reduced [cytosol] <=> 7-Aminoclonazepam [periplasm] + 2 Water [cytosol] + 3 Nicotinamide adenine dinucleotide phosphate [cytosol] | several | - | - | -
Cytosine Deaminase (5-Fluorocytosine) | 5-Fluorocytosine + Water + proton => 5-Fluorouracil + Ammonium | cytosol | - | 1141101.3.3334.peg | -
H+/K+ Gastric/Non-Gastric P-ATPase And ABC ATPase, periplasmatic | ATP [cytosol] + Water [cytosol] + potassium [periplasm] => ADP [cytosol] + proton [periplasm] + potassium [cytosol] + hydrogenphosphate [cytosol] | several | 3.6.3.10, 3.6.3.12 | - | -
5-aminosalicylic acid acetylation | Acetyl-CoA + Isoniazid <=> N-Acetylisoniazid + Coenzyme A | cytosol | - | 1141101.3.1424_48.peg | -
Nitrazepam Microbiota nitroreduction, periplasmatic | 3 proton [periplasm] + 3 Nicotinamide adenine dinucleotide phosphate - reduced [cytosol] + Nitrazepam, Benzalin, Neozepam [periplasm] <=> 7-Amino Nitrozepam [periplasm] + 2 Water [periplasm] + 3 Nicotinamide adenine dinucleotide phosphate [cytosol] | several | - | - | -
Selenate reductase (2-demethylmenaquinone), periplasmatic | 2-Demethylmenaquinol 8 [cytosol] + selenate [periplasm] => 2-Demethylmenaquinone 8 [cytosol] + Water [periplasm] + selenite [periplasm] | several | - | - | -
Selenate reductase (Menaquinol), periplasmatic | Menaquinol 8 [cytosol] + selenate [periplasm] => Water [periplasm] + Menaquinone 8 [cytosol] + selenite [periplasm] | several | - | - | -
NAD(P) transhydrogenase, periplasmatic | 2 proton [periplasm] + Nicotinamide adenine dinucleotide - reduced [cytosol] + Nicotinamide adenine dinucleotide phosphate [cytosol] => 2 proton [cytosol] + Nicotinamide adenine dinucleotide [cytosol] + Nicotinamide adenine dinucleotide phosphate - reduced [cytosol] | several | 1.6.1.1 | - | -